Metabolite Repair in an organism or community that the file does not name
Subsystem of SRR9220351.asm1 (Gibbons-Lab/2021_microbiome_course_data), a genome-scale metabolic model of an organism or community that the file does not name. It holds 8 reactions and 1 gene.
The model file names no subsystems; reactions are grouped by the subsystem or pathway that their identifiers have in BiGG, VMH, KEGG or MetaCyc, so a group may be only a fragment of its pathway.

1. NADH hydratase
   H2O + NADH → (R)-NADHX  (cytosol)
   Genes: k141_106_13 (can also be spontaneous)

2. NADHX epimerase
   Adenosine 5'-(3-{5-[(2S)-5-carbamoyl-2-hydroxy-3,4-dihydropyridin-1-yl]-5-deoxy-?-D-ribofuranosyl} dihydrogen diphosphate) ⇌ (R)-NADHX  (cytosol)

3. NADH hydratase
   H2O + NADH → Adenosine 5'-(3-{5-[(2S)-5-carbamoyl-2-hydroxy-3,4-dihydropyridin-1-yl]-5-deoxy-?-D-ribofuranosyl} dihydrogen diphosphate)  (cytosol)
   Genes: k141_106_13 (can also be spontaneous)

4. NADHX dehydratase
   ADP + Adenosine 5'-(3-{5-[(2S)-5-carbamoyl-2-hydroxy-3,4-dihydropyridin-1-yl]-5-deoxy-?-D-ribofuranosyl} dihydrogen diphosphate) → AMP + H+ + NADH + Phosphate  (cytosol)

5. NADPH hydratase
   H2O + NADPH → (R)-NADPHX  (cytosol)
   Genes: k141_106_13 (can also be spontaneous)

6. NADPHX epimerase
   (R)-NADPHX ⇌ (S)-NADPHX  (cytosol)

7. NADPHX dehydratase
   ADP + (S)-NADPHX → AMP + H+ + NADPH + Phosphate  (cytosol)

8. NADPH hydratase
   H2O + NADPH → (S)-NADPHX  (cytosol)
   Genes: k141_106_13 (can also be spontaneous)